Fructose and mannose metabolism in an organism or community that the file does not name
Subsystem of 1234_or_mb1_mdr_rdr_dp_mb2_lib_bz_fix (JorgeAEP/JorgeEspejel_MasterThesis), a genome-scale metabolic model of an organism or community that the file does not name. It holds 4 reactions and 5 genes.
The model file names no subsystems; reactions are grouped by the subsystem or pathway that their identifiers have in BiGG, VMH, KEGG or MetaCyc, so a group may be only a fragment of its pathway.

1. A6PAG
   ATP + D-Galactose -> ADP + H+ + D-Galactose 6-phosphate  (cytosol)

2. D Fructose 1 phosphate D glyceraldehyde 3 phosphate lyase, EC 4.1.2.13
   D-Fructose 1-phosphate <-> Dihydroxyacetone phosphate + D-Glyceraldehyde  (cytosol)
   Genes: ECPGAH_02814 or ECPGAH_05593

3. Mannose 1 phosphate guanylyltransferase, EC 2.7.7.13
   GTP + H+ + D-Mannose 1-phosphate -> GDP-D-mannose + Diphosphate  (cytosol)
   Genes: ECPGAH_01434 or ECPGAH_01746

4. D sorbitol dehydrogenase  D fructose producing, EC 1.1.1.14, 1.1.1.15
   NAD+ + D-Sorbitol -> D-Fructose + H+ + NADH  (cytosol)
   Genes: ECPGAH_01627